Pathway: Biosynthesis of nucleotide sugars - Corynebacterium faecale
KEGG pathway cfac01250
Organism: Corynebacterium faecale (Prokaryotes > Bacteria > Actinomycetota > Corynebacterium)
Projected from a reference pathway through KEGG orthologs, so not all of it need apply to this organism.
Class: Pathway map

[UDP-MurNAc biosynthesis, Fru-6P => UDP-MurNAc (module M00995, complete in this genome)]
1. D-Fructose 6-phosphate => D-Glucosamine 6-phosphate. L-Glutamine + D-Fructose 6-phosphate <=> L-Glutamate + D-Glucosamine 6-phosphate (R00768, EC 2.6.1.16). Catalysed by glutamine---fructose-6-phosphate transaminase (isomerizing): glmS (CFAEC_09905).
2. D-Glucosamine 6-phosphate => alpha-D-Glucosamine 1-phosphate. alpha-D-Glucosamine 1-phosphate <=> D-Glucosamine 6-phosphate (R02060, EC 5.4.2.10). Catalysed by phosphoglucosamine mutase: glmM (CFAEC_02465).
3. alpha-D-Glucosamine 1-phosphate => N-Acetyl-alpha-D-glucosamine 1-phosphate. Acetyl-CoA + alpha-D-Glucosamine 1-phosphate <=> CoA + N-Acetyl-alpha-D-glucosamine 1-phosphate (R05332, EC 2.3.1.157). Catalysed by bifunctional UDP-N-acetylglucosamine pyrophosphorylase / glucosamine-1-phosphate N-acetyltransferase: glmU (CFAEC_04190).
4. N-Acetyl-alpha-D-glucosamine 1-phosphate => UDP-N-acetyl-alpha-D-glucosamine. UTP + N-Acetyl-alpha-D-glucosamine 1-phosphate <=> Diphosphate + UDP-N-acetyl-alpha-D-glucosamine (R00416, EC 2.7.7.23). Catalysed by bifunctional UDP-N-acetylglucosamine pyrophosphorylase / glucosamine-1-phosphate N-acetyltransferase: glmU.
5. UDP-N-acetyl-alpha-D-glucosamine => UDP-N-acetyl-3-(1-carboxyvinyl)-D-glucosamine. Phosphoenolpyruvate + UDP-N-acetyl-alpha-D-glucosamine <=> UDP-N-acetyl-3-(1-carboxyvinyl)-D-glucosamine + Orthophosphate (R00660, EC 2.5.1.7). Catalysed by UDP-N-acetylglucosamine 1-carboxyvinyltransferase: murA (CFAEC_11155).
6. UDP-N-acetyl-3-(1-carboxyvinyl)-D-glucosamine => UDP-N-acetylmuramate. UDP-N-acetylmuramate + NAD+ <=> UDP-N-acetyl-3-(1-carboxyvinyl)-D-glucosamine + NADH + H+ (R03191, EC 1.3.1.98). Catalysed by UDP-N-acetylmuramate dehydrogenase: murB (CFAEC_01645). Alternatively: UDP-N-acetylmuramate + NADP+ <=> UDP-N-acetyl-3-(1-carboxyvinyl)-D-glucosamine + NADPH + H+ (R03192, EC 1.3.1.98). Catalysed by UDP-N-acetylmuramate dehydrogenase: murB.

[UDP-Glc biosynthesis, Glc => UDP-Glc (module M00549, complete in this genome)]
1. alpha-D-Glucose => alpha-D-Glucose 6-phosphate. ATP + alpha-D-Glucose <=> ADP + alpha-D-Glucose 6-phosphate (R01786, EC 2.7.1.2). Catalysed by glucokinase: glkA (CFAEC_09455). Alternatively: Polyphosphate + alpha-D-Glucose <=> Polyphosphate + alpha-D-Glucose 6-phosphate (R02189, EC 2.7.1.63). Catalysed by polyphosphate glucokinase: ppgK (CFAEC_08095).
2. alpha-D-Glucose 6-phosphate => D-Glucose 1-phosphate. D-Glucose 1-phosphate <=> alpha-D-Glucose 6-phosphate (R00959, EC 5.4.2.2). Catalysed by phosphoglucomutase: pgm (CFAEC_11105).
3. D-Glucose 1-phosphate => UDP-glucose. UTP + D-Glucose 1-phosphate <=> Diphosphate + UDP-glucose (R00289, EC 2.7.7.9). Catalysed by UTP--glucose-1-phosphate uridylyltransferase: gtaB1 (CFAEC_02615), gtaB2 (CFAEC_03940).

[dTDP-L-Rha biosynthesis, Glc-1P => dTDP-L-Rha (module M00793, complete in this genome)]
1. D-Glucose 1-phosphate => dTDP-glucose. dTTP + D-Glucose 1-phosphate <=> Diphosphate + dTDP-glucose (R02328, EC 2.7.7.24). Catalysed by glucose-1-phosphate thymidylyltransferase: rmlA1 (CFAEC_01470), rmlA2 (CFAEC_05315).
2. dTDP-glucose => dTDP-4-oxo-6-deoxy-D-glucose. dTDP-glucose <=> dTDP-4-oxo-6-deoxy-D-glucose + H2O (R06513, EC 4.2.1.46). Catalysed by dTDP-glucose 4,6-dehydratase: rmlB1 (CFAEC_01480), rmlB2 (CFAEC_05305).
3. dTDP-4-oxo-6-deoxy-D-glucose <=> dTDP-4-dehydro-beta-L-rhamnose (R06514, EC 5.1.3.13). Catalysed by dTDP-4-dehydrorhamnose 3,5-epimerase/reductase: rfbC1 (CFAEC_01475), rfbC2 (CFAEC_05310).
4. dTDP-4-dehydro-beta-L-rhamnose => dTDP-L-rhamnose. dTDP-L-rhamnose + NADP+ <=> dTDP-4-dehydro-beta-L-rhamnose + NADPH + H+ (R02777, EC 1.1.1.133). Catalysed by dTDP-4-dehydrorhamnose 3,5-epimerase/reductase: rfbC1, rfbC2.

[GDP-Man biosynthesis, Fru-6P => GDP-Man (module M01000, complete in this genome)]
1. D-Fructose 6-phosphate <=> D-Mannose 6-phosphate. D-Mannose 6-phosphate <=> D-Fructose 6-phosphate (R00772, EC 5.3.1.8). Catalysed by mannose-6-phosphate isomerase: manA (CFAEC_03230).
2. D-Mannose 6-phosphate <=> D-Mannose 1-phosphate (R01818, EC 5.4.2.8). Catalysed by phosphomannomutase: CFAEC_03010, algC (CFAEC_03220).
3. D-Mannose 1-phosphate => GDP-mannose. GTP + D-Mannose 1-phosphate <=> Diphosphate + GDP-mannose (R00885, EC 2.7.7.13). Catalysed by mannose-1-phosphate guanylyltransferase: hddC (CFAEC_03180).

[UDP-ManNAcA biosynthesis, UDP-GlcNAc => UDP-ManNAcA (module M01014, complete in this genome)]
1. UDP-N-acetyl-alpha-D-glucosamine <=> UDP-N-acetyl-D-mannosamine (R00420, EC 5.1.3.14). Catalysed by UDP-N-acetylglucosamine 2-epimerase (non-hydrolysing): wecB (CFAEC_05380).
2. UDP-N-acetyl-D-mannosamine => UDP-N-acetyl-D-mannosaminouronate. UDP-N-acetyl-D-mannosamine + 2 NAD+ + H2O <=> UDP-N-acetyl-D-mannosaminouronate + 2 NADH + 2 H+ (R03317, EC 1.1.1.336). Catalysed by UDP-N-acetyl-D-mannosaminuronic acid dehydrogenase: wbpA (CFAEC_05230).

[UDP-Galf biosynthesis, UDP-Glc => UDP-Galf (module M01004, complete in this genome)]
1. UDP-glucose <=> UDP-alpha-D-galactose (R00291, EC 5.1.3.2). Catalysed by UDP-glucose 4-epimerase: CFAEC_01420, galE (CFAEC_08150).
2. UDP-alpha-D-galactose <=> UDP-alpha-D-galactofuranose (R00505, EC 5.4.99.9). Catalysed by UDP-galactopyranose mutase: glf (CFAEC_12695).

[Further reactions]
* UDP-glucose => UDP-glucuronate. UDP-glucose + H2O + 2 NAD+ <=> UDP-glucuronate + 2 NADH + 2 H+ (R00286, EC 1.1.1.22). Catalysed by UDPglucose 6-dehydrogenase: tuaD (CFAEC_12370).
* alpha-D-Galactose => alpha-D-Galactose 1-phosphate. ATP + alpha-D-Galactose <=> ADP + alpha-D-Galactose 1-phosphate (R01092, EC 2.7.1.6). Catalysed by galactokinase: CFAEC_09725.
* D-Glucose 1-phosphate => ADP-glucose. ATP + D-Glucose 1-phosphate <=> Diphosphate + ADP-glucose (R00948, EC 2.7.7.27). Catalysed by glucose-1-phosphate adenylyltransferase: glgC (CFAEC_05070).
* alpha-D-Glucose 6-phosphate <=> D-Fructose 6-phosphate (R13199, EC 5.3.1.9). Catalysed by glucose-6-phosphate isomerase: pgi (CFAEC_03790).
* UDP-L-arabinose <=> UDP-L-arabinofuranose (R09009, EC 5.4.99.9). Catalysed by UDP-galactopyranose mutase: glf.

[Modules complete in this genome]
* UDP-Glc biosynthesis, Glc => UDP-Glc (M00549)
* dTDP-L-Rha biosynthesis, Glc-1P => dTDP-L-Rha (M00793)
* UDP-GlcNAc biosynthesis, prokaryotes, Fru-6P => UDP-GlcNAc (M00909)
* UDP-MurNAc biosynthesis, Fru-6P => UDP-MurNAc (M00995)
* UDP-ManNAcA biosynthesis, UDP-GlcNAc => UDP-ManNAcA (M01014)
* UDP-Galf biosynthesis, UDP-Glc => UDP-Galf (M01004)
* GDP-Man biosynthesis, Fru-6P => GDP-Man (M01000)
